One subsystem of 1258.0 (lanl/friendlyNets), a genome-scale metabolic model of Peptoniphilus asaccharolyticus: 3 reactions.
The model file names no subsystems; reactions are grouped by the subsystem or pathway that their identifiers have in BiGG, VMH, KEGG or MetaCyc, so a group may be only a fragment of its pathway.

1. rxn43975_c0, EC 2.7.1.185
   ATP + Mevalonic acid → (3R)-5-hydroxy-3-methyl-3-(phosphonatooxy)pentanoate + ADP + H+  (cytosol)

2. (R)-mevalonate 3-phosphate 5-hosphotransferase, EC 2.7.1.186
   ATP + (3R)-5-hydroxy-3-methyl-3-(phosphonatooxy)pentanoate → (3R)-3-methyl-3,5-bis(phosphonatooxy)pentanoate + ADP + H+  (cytosol)

3. rxn41263_c0, EC 4.1.1.110
   H+ + (3R)-3-methyl-3,5-bis(phosphonatooxy)pentanoate → Isopentenyl phosphate + Phosphate + CO2  (cytosol)

Subsystem: mevalonate pathway III (archaea)